Tyrosine metabolism in Escherichia coli P0304777 12
Subsystem of AGORA2 Escherichia coli P0304777 12, a genome-scale metabolic model of Escherichia coli P0304777 12, version 2.01. It holds 16 reactions and 16 genes.

1. 3-Hydroxyphenylacetate,NADH:oxygen oxidoreductase (3-hydroxylating) (3HPHACOX), EC 1.14.13.3
   3-Hydroxyphenylacetate + H+ + NADH + O2 -> (3,4-dihydroxyphenyl)acetate + H2O + NAD+  (cytosol)
   Genes: ECP030477712_RS23905

2. 3,4-dihydroxyphenylacetate 2,3-dioxygenase (DHPDO), EC 1.13.11.15
   (3,4-dihydroxyphenyl)acetate + O2 -> 5-Carboxymethyl-2-hydroxymuconate semialdehyde + H+  (cytosol)
   Genes: ECP030477712_RS23935

3. 4 carboxy 2 hydroxymuconate 6 semialdehyde dehydrogenase (4C2HM6SADH), EC 1.1.1.312
   5-Carboxymethyl-2-hydroxymuconate semialdehyde + H2O + NAD+ -> 5-Carboxymethyl-2-hydroxymuconate + 2 H+ + NADH  (cytosol)
   Genes: ECP030477712_RS23940

4. 5 carboxymethyl 2 hydroxymuconate delta isomerase (5CM2HMUDI), EC 5.3.3.10
   5-Carboxymethyl-2-hydroxymuconate <-> 5-Carboxy-2-oxohept-3-enedioate  (cytosol)
   Genes: ECP030477712_RS23930

5. 5 carboxy 2 oxohept 3 enedioate decarboxylation (5C2O3EDDC), EC 4.1.1.68
   5-Carboxy-2-oxohept-3-enedioate + H+ -> 2-Hydroxyhepta-2-4-dienedioate + CO2  (cytosol)
   Genes: ECP030477712_RS23945

6. 2-hydroxyhepta-2,4-diene-1,7-dioate isomerase (HHDDI), EC 4.1.1.68
   2-Hydroxyhepta-2-4-dienedioate <-> 2-Oxohept-3-ene-1,7-dioate  (cytosol)
   Genes: ECP030477712_RS23945

7. 2-oxo-hept-3-ene-1,7-dioate hydratase (OHEDH), EC 4.2.1.-
   2-Oxohept-3-ene-1,7-dioate + H2O -> 2,4-Dihydroxyhept-2-enedioate  (cytosol)
   Genes: ECP030477712_RS23925

8. 2,4-dihydroxyhept-2-ene-1,7-dioic acid aldolase (DHEDAA), EC 4.1.2.52
   2,4-Dihydroxyhept-2-enedioate -> Pyruvate + Succinic semialdehyde  (cytosol)
   Genes: ECP030477712_RS23920

9. 4-hydroxyphenylacetate,nadh[c]:oxygen oxidoreductase (3-hydroxylating) (4HP34DHPD), EC 1.14.13.3
   4-hydroxyphenylacetate + H+ + NADH + O2 -> (3,4-dihydroxyphenyl)acetate + H2O + NAD+  (cytosol)
   Genes: ECP030477712_RS23905

10. Arogenate dehydrogenase (NAD+) (L_AROND), EC 1.3.1.43
   L-Arogenate + NAD+ <-> CO2 + NADH + L-tyrosine  (cytosol)
   Genes: 1116173.3.2746_10_23.peg

11. 2-iminoacetate synthase (2IMZS)
   S-Adenosyl-L-methionine + NADPH + L-tyrosine <-> 5-Deoxyadenosine + H+ + Iminoglycine + L-methionine + NADP+ + p-Cresol  (cytosol)
   Genes: 1116173.3.4256.peg

12. Tyrosine Transaminase (TYRTA), EC 2.6.1.1, 2.6.1.5, 2.6.1.57, 2.6.1.9
   2-Oxoglutarate + L-tyrosine <-> 3-(4-hydroxyphenyl)pyruvate + L-glutamate  (cytosol)
   Genes: 1116173.3.2114_20.peg or 1116173.3.4341_16.peg or 1116173.3.4727_21.peg or 1116173.3.963_21.peg

13. 4-Hydroxyphenylpyruvate:Oxygen Oxidoreductase (34HPPOR), EC 1.13.11.27
   3-(4-hydroxyphenyl)pyruvate + O2 -> CO2 + homogentisate  (cytosol)
   Genes: ECP030477712_RS22715

14. prephenate dehydrogenase (PPND), EC 1.3.1.12
   NAD+ + Prephenate -> 3-(4-hydroxyphenyl)pyruvate + CO2 + NADH  (cytosol)
   Genes: 1116173.3.2746_10_23.peg

15. PrephenateNADP+ oxidoreductase(decarboxylating) (PPND2), EC 1.3.1.13
   NADP+ + Prephenate -> 3-(4-hydroxyphenyl)pyruvate + CO2 + NADPH  (cytosol)
   Genes: ECP030477712_RS13865

16. Tyramine:Oxygen Oxidoreductase (Deaminating) (Flavin-Containing) (Cytosol) (TYROXDAc), EC 1.4.3.21, 1.4.3.4, 1.4.9.2, 1.4.99.4
   H2O + O2 + Tyramine -> (4-hydroxyphenyl)acetaldehyde + Hydrogen peroxide + Ammonium  (cytosol)
   Genes: ECP030477712_RS07400

Genes: 1116173.3.4256.peg, ECP030477712_RS22715, ECP030477712_RS23905, ECP030477712_RS23940, ECP030477712_RS23945, ECP030477712_RS23930, ECP030477712_RS23920, ECP030477712_RS23935, 1116173.3.2746_10_23.peg, ECP030477712_RS23925, ECP030477712_RS13865, ECP030477712_RS07400, 1116173.3.2114_20.peg, 1116173.3.4341_16.peg, 1116173.3.4727_21.peg, 1116173.3.963_21.peg